Pathway: Nucleotide metabolism - Acidilobus sp. 7A
KEGG pathway acia01232
Organism: Acidilobus sp. 7A (Prokaryotes > Archaea > Thermoproteota > Acidilobus)
Projected from a reference pathway through KEGG orthologs, so not all of it need apply to this organism.
Class: Pathway map

[Pyrimidine ribonucleotide biosynthesis, UMP => UDP/UTP,CDP/CTP (module M00052, complete in this genome)]
(1) UMP <=> UDP. ATP + UMP <=> ADP + UDP (R00158, EC 2.7.4.22). Catalysed by uridylate kinase: SE86_03025.
(2) UDP <=> UTP. ATP + UDP <=> ADP + UTP (R00156, EC 2.7.4.6). Catalysed by nucleoside-diphosphate kinase: SE86_06600.
(3) UTP => CTP. ATP + UTP + Ammonia <=> ADP + Orthophosphate + CTP (R00571, EC 6.3.4.2). Catalysed by CTP synthase: pyrG (SE86_02875). Alternatively: ATP + UTP + L-Glutamine + H2O <=> ADP + Orthophosphate + CTP + L-Glutamate (R00573, EC 6.3.4.2). Catalysed by CTP synthase: pyrG.
(4) CTP <=> CDP. ATP + CDP <=> ADP + CTP (R00570, EC 2.7.4.6). Catalysed by nucleoside-diphosphate kinase: SE86_06600.

[Deoxyribonucleotide biosynthesis, ADP/GDP/CDP/UDP => dATP/dGTP/dCTP/dUTP (module M00053, partly present)]
(1) ADP => dADP. dADP + Thioredoxin disulfide + H2O <=> Thioredoxin + ADP (R02017, EC 1.17.4.1). Catalysed by ribonucleoside-diphosphate reductase alpha chain: SE86_02990.
(2) dADP <=> dATP. ATP + dADP <=> ADP + dATP (R01137, EC 2.7.4.6). Catalysed by nucleoside-diphosphate kinase: SE86_06600.
(3) New starting compound: GDP => dGDP. dGDP + Thioredoxin disulfide + H2O <=> GDP + Thioredoxin (R02019, EC 1.17.4.1). Catalysed by ribonucleoside-diphosphate reductase alpha chain: SE86_02990.
(4) dGDP <=> dGTP. ATP + dGDP <=> ADP + dGTP (R01857, EC 2.7.4.6). Catalysed by nucleoside-diphosphate kinase: SE86_06600.
(5) New starting compound: CDP => dCDP. dCDP + Thioredoxin disulfide + H2O <=> Thioredoxin + CDP (R02024, EC 1.17.4.1). Catalysed by ribonucleoside-diphosphate reductase alpha chain: SE86_02990.
(6) dCDP <=> dCTP. ATP + dCDP <=> ADP + dCTP (R02326, EC 2.7.4.6). Catalysed by nucleoside-diphosphate kinase: SE86_06600.
(7) New starting compound: UDP <=> dUDP. dUDP + Thioredoxin disulfide + H2O <=> Thioredoxin + UDP (R02018, EC 1.17.4.1). Catalysed by ribonucleoside-diphosphate reductase alpha chain: SE86_02990.
(8) dUDP <=> dUTP. ATP + dUDP <=> ADP + dUTP (R02331, EC 2.7.4.6). Catalysed by nucleoside-diphosphate kinase: SE86_06600.

[Pyrimidine deoxyribonucleotide biosynthesis, UDP => dTTP (module M00938, partly present)]
(1) UDP <=> dUDP. Reaction R02018 (SE86_02990), as in step 7 of module M00053.
(2) dUDP <=> dUTP. Reaction R02331 (SE86_06600), as in step 8 of module M00053.
(3) dUTP => dUMP. dUTP + H2O <=> dUMP + Diphosphate (R02100, EC 3.6.1.23). Catalysed by dUTP diphosphatase: SE86_05900.
(4) dUMP => dTMP. 5,10-Methylenetetrahydrofolate + dUMP + NADPH + H+ <=> Tetrahydrofolate + dTMP + NADP+ (R06613, EC 2.1.1.148). Catalysed by thymidylate synthase (FAD): SE86_06805.
(5) dTMP => dTDP. Reaction R02094. No gene is listed for this step.
(6) dTDP <=> dTTP. ATP + dTDP <=> ADP + dTTP (R02093, EC 2.7.4.6). Catalysed by nucleoside-diphosphate kinase: SE86_06600.

[Guanine ribonucleotide biosynthesis, IMP => GDP,GTP (module M00050, partly present)]
(1) IMP => Xanthosine 5'-phosphate. IMP + NAD+ + H2O <=> Xanthosine 5'-phosphate + NADH + H+ (R01130, EC 1.1.1.205). Catalysed by IMP dehydrogenase: SE86_05485.
(2) Xanthosine 5'-phosphate => GMP. ATP + Xanthosine 5'-phosphate + Ammonia <=> AMP + Diphosphate + GMP (R01230, EC 6.3.5.2). Catalysed by GMP synthase (glutamine-hydrolysing): SE86_05480. Alternatively: ATP + Xanthosine 5'-phosphate + L-Glutamine + H2O <=> AMP + Diphosphate + GMP + L-Glutamate (R01231, EC 6.3.5.2). Catalysed by GMP synthase (glutamine-hydrolysing): SE86_05480.
(3) GMP <=> GDP. Reaction R00332. No gene is listed for this step.
(4) GDP <=> GTP. ATP + GDP <=> ADP + GTP (R00330, EC 2.7.4.6). Catalysed by nucleoside-diphosphate kinase: SE86_06600.

[Adenine ribonucleotide biosynthesis, IMP => ADP,ATP (module M00049, partly present)]
(1) IMP => N6-(1,2-Dicarboxyethyl)-AMP. Reaction R01135. No gene is listed for this step.
(2) N6-(1,2-Dicarboxyethyl)-AMP => AMP. Reaction R01083. No gene is listed for this step.
(3) AMP <=> ADP. ATP + AMP <=> 2 ADP (R00127, EC 2.7.4.3). Catalysed by adenylate kinase: SE86_01820.
(4) ADP <=> ATP. ATP + NDP <=> ADP + Nucleoside triphosphate (R00331, EC 2.7.4.6). Catalysed by nucleoside-diphosphate kinase: SE86_06600.

[Further reactions]
* IMP => Inosine. IMP + H2O <=> Inosine + Orthophosphate (R01126, EC 3.1.3.5). Catalysed by 5'/3'-nucleotidase: SE86_07450.
* AMP => Adenosine. AMP + H2O <=> Adenosine + Orthophosphate (R00183, EC 3.1.3.5). Catalysed by 5'/3'-nucleotidase: SE86_07450.
* GMP => Guanosine. GMP + H2O <=> Guanosine + Orthophosphate (R01227, EC 3.1.3.5). Catalysed by 5'/3'-nucleotidase: SE86_07450.
* Adenine => Hypoxanthine. Adenine + H2O <=> Hypoxanthine + Ammonia (R01244, EC 3.5.4.2). Catalysed by adenine deaminase: SE86_05475.
* dGMP => Deoxyguanosine. dGMP + H2O <=> Deoxyguanosine + Orthophosphate (R01968, EC 3.1.3.5). Catalysed by 5'/3'-nucleotidase: SE86_07450.
* Uracil => UMP. UMP + Diphosphate <=> Uracil + 5-Phospho-alpha-D-ribose 1-diphosphate (R00966, EC 2.4.2.9). Catalysed by uracil phosphoribosyltransferase: SE86_04020.
* UMP => Uridine. UMP + H2O <=> Uridine + Orthophosphate (R00963, EC 3.1.3.5). Catalysed by 5'/3'-nucleotidase: SE86_07450.
* Uridine <=> Uracil. Uridine + Orthophosphate <=> Uracil + alpha-D-Ribose 1-phosphate (R01876, EC 2.4.2.3). Catalysed by uridine phosphorylase: SE86_01340.
* CMP => Cytidine. CMP + H2O <=> Cytidine + Orthophosphate (R00511, EC 3.1.3.5). Catalysed by 5'/3'-nucleotidase: SE86_07450.
* CMP <=> CDP. ATP + CMP <=> ADP + CDP (R00512, EC 2.7.4.25). Catalysed by CMP/dCMP kinase: SE86_01395.
* Cytidine => Uridine. Cytidine + H2O <=> Uridine + Ammonia (R01878, EC 3.5.4.5). Catalysed by cytidine deaminase: SE86_06445.
* dUMP => Deoxyuridine. dUMP + H2O <=> Deoxyuridine + Orthophosphate (R02102, EC 3.1.3.5). Catalysed by 5'/3'-nucleotidase: SE86_07450.
* dCMP => Deoxycytidine. dCMP + H2O <=> Deoxycytidine + Orthophosphate (R01664, EC 3.1.3.5). Catalysed by 5'/3'-nucleotidase: SE86_07450.
* dCMP <=> dCDP. ATP + dCMP <=> ADP + dCDP (R01665, EC 2.7.4.25). Catalysed by CMP/dCMP kinase: SE86_01395.
* Deoxycytidine => Deoxyuridine. Deoxycytidine + H2O <=> Deoxyuridine + Ammonia (R02485, EC 3.5.4.5). Catalysed by cytidine deaminase: SE86_06445.
* dCTP => dUTP. dCTP + H2O <=> dUTP + Ammonia (R02325, EC 3.5.4.13). Catalysed by dCTP deaminase: SE86_02815.
* dTMP => Thymidine. dTMP + H2O <=> Thymidine + Orthophosphate (R01569, EC 3.1.3.5). Catalysed by 5'/3'-nucleotidase: SE86_07450.
* Xanthosine 5'-phosphate => Xanthosine. Xanthosine 5'-phosphate + H2O <=> Xanthosine + Orthophosphate (R02719, EC 3.1.3.5). Catalysed by 5'/3'-nucleotidase: SE86_07450.
* XTP => Xanthosine 5'-phosphate. XTP + H2O <=> Xanthosine 5'-phosphate + Diphosphate (R02720, EC 3.6.1.66). Catalysed by XTP/dITP diphosphohydrolase: SE86_00345.
* dIDP <=> dITP. ATP + dIDP <=> ADP + dITP (R03530, EC 2.7.4.6). Catalysed by nucleoside-diphosphate kinase: SE86_06600.
* dITP => 2'-Deoxyinosine 5'-phosphate. dITP + H2O <=> 2'-Deoxyinosine 5'-phosphate + Diphosphate (R03531, EC 3.6.1.66). Catalysed by XTP/dITP diphosphohydrolase: SE86_00345.
* 2'-Deoxyinosine 5'-phosphate => Deoxyinosine. 2'-Deoxyinosine 5'-phosphate + H2O <=> Deoxyinosine + Orthophosphate (R12958, EC 3.1.3.5). Catalysed by 5'/3'-nucleotidase: SE86_07450.
* IDP <=> ITP. ATP + IDP <=> ADP + ITP (R00722, EC 2.7.4.6). Catalysed by nucleoside-diphosphate kinase: SE86_06600.
* dAMP <=> dADP. ATP + dAMP <=> ADP + dADP (R01547, EC 2.7.4.3). Catalysed by adenylate kinase: SE86_01820.
* dAMP => Deoxyadenosine. dAMP + H2O <=> Deoxyadenosine + Orthophosphate (R02088, EC 3.1.3.5). Catalysed by 5'/3'-nucleotidase: SE86_07450.

[Modules complete in this genome]
* Pyrimidine ribonucleotide biosynthesis, UMP => UDP/UTP,CDP/CTP (M00052)
